Organism: Saccharomyces cerevisiae S288C
Source: YMDB

Reactions of these enzymes among the pathway's metabolites:
1. PA(15:1(9Z)/15:1(11Z)) + Hydrogen Ion + Cytidine triphosphate => Pyrophosphate + CDP-DG(15:1(9Z)/15:1(11Z)); enzyme: Phosphatidate cytidylyltransferase (CDS1), Phosphatidate cytidylyltransferase, mitochondrial (TAM41)
2. CDP-DG(15:1(9Z)/15:1(11Z)) + Glycerol 3-phosphate => PGP(15:1(9Z)/15:1(11Z)) + Hydrogen Ion + Cytidine monophosphate; enzyme: CDP-diacylglycerol--glycerol-3-phosphate 3-phosphatidyltransferase (PGS1)
3. PGP(15:1(9Z)/15:1(11Z)) + Water => Phosphate + PG(15:1(9Z)/15:1(11Z)); enzyme: Phosphatidylglycerophosphatase GEP4, mitochondrial (GEP4)
4. PG(15:1(9Z)/15:1(11Z)) + CDP-DG(16:0/26:1(11Z)) => Cytidine monophosphate + Hydrogen Ion + CL(15:1(9Z)/15:1(11Z)/16:0/26:1(11Z)); enzyme: Cardiolipin synthase (CRD1)
5. CL(15:1(9Z)/15:1(11Z)/16:0/26:1(11Z)) => 1-MLCL(0:0/16:0/16:0/16:0); enzyme: Cld1p (N1P9W4)
6. 2-MLCL(16:0/16:0/16:0/0:0) => CL(15:1(9Z)/15:1(11Z)/16:0/26:1(11Z)); enzyme: Taz1p (N1NWI7)

Proteins:
Probable 1-acyl-sn-glycerol-3-phosphate acyltransferase (SLC1, YDL052C, P33333); Glycerol-3-phosphate O-acyltransferase 1 (GPT1, YBL011W, P32784); Glycerol-3-phosphate O-acyltransferase 2 (GPT2, YKR067W, P36148); Lysophospholipid acyltransferase (ALE1, YOR175C, Q08548); CDP-diacylglycerol--glycerol-3-phosphate 3-phosphatidyltransferase (PGS1, YCL004W, P25578); Phosphatidate cytidylyltransferase (CDS1, YBR029C, P38221); Cardiolipin synthase (CRD1, YDL142C, Q07560); Lipase 5 (TGL5, YOR081C, Q12043); Lipase 4 (TGL4, YKR089C, P36165); Phosphatidylglycerophosphatase GEP4, mitochondrial (GEP4, YHR100C, P38812); Taz1p (N1NWI7); Cld1p (N1P9W4); Mitochondrial distribution and morphology protein 35 (MDM35, YKL053C-A, O60200); Mitochondrial distribution and morphology protein 10 (MDM10, YAL010C, P18409); Maintenance of mitochondrial morphology protein 1 (MMM1, YLL006W, P41800); Mitochondrial distribution and morphology protein 34 (MDM34, YGL219C, P53083); Phosphatidate cytidylyltransferase, mitochondrial (TAM41, YGR046W, P53230); Protein UPS1, mitochondrial (UPS1, YLR193C, Q05776); Lysophosphatidic acid:oleoyl-CoA acyltransferase 1 (LOA1, YPR139C, Q06508); Mitochondrial distribution and morphology protein 12 (MDM12, YOL009C, Q92328)

Metabolites:
Coenzyme A; Glycerol 3-phosphate; Pyrophosphate; LPA(16:0/0:0); Cytidine triphosphate; Palmityl-CoA; Dihydroxyacetone phosphate; Cytidine monophosphate; NADPH; NADP; hexadec-2-enoyl-CoA; palmitoyl-CoA; hydron; water; phosphate; PA(16:0/16:1(9Z)); CL(15:1(9Z)/15:1(11Z)/16:0/26:1(11Z)); 1-MLCL(0:0/16:0/16:0/16:0); 2-MLCL(16:0/16:0/16:0/0:0); CDP-DG(15:1(9Z)/15:1(11Z)); CDP-DG(16:0/26:1(11Z)); PA(15:1(9Z)/15:1(11Z)); PGP(15:1(9Z)/15:1(11Z)); PG(15:1(9Z)/15:1(11Z)); Glycerone phosphate

Pathway: Cardiolipin Biosynthesis CL(15:1(9Z)/15:1(11Z)/16:0/26:1(11Z)) (PW012137)